SRR9220361.asm1 (Gibbons-Lab/2021_microbiome_course_data): Threonine and Lysine Metabolism
Organism: an organism or community that the file does not name
15 reactions and 19 genes.
The model file names no subsystems; reactions are grouped by the subsystem or pathway that their identifiers have in BiGG, VMH, KEGG or MetaCyc, so a group may be only a fragment of its pathway.

1. Aminopropanol dehydrogenase reversible, EC 1.1.1.75, 2.3.1.37
   Aminoacetone + H+ + NADH <-> 1-Aminopropan-2-ol + NAD+  (cytosol)
   Genes: k141_137_12

2. Aspartate kinase, EC 2.7.2.4
   L-Aspartate + ATP <-> 4-Phospho-L-aspartate + ADP  (cytosol)
   Genes: k141_127_5 or k141_194_13 or k141_89_30

3. Aspartate-semialdehyde dehydrogenase, EC 1.2.1.11
   L-Aspartate 4-semialdehyde + NADP+ + Phosphate <-> 4-Phospho-L-aspartate + H+ + NADPH  (cytosol)
   Genes: k141_194_12

4. L-allo-threonine dehydrogenase, EC 1.1.1.381
   L-Allo-threonine + NADP+ <-> L-2-Amino-3-oxobutanoate + H+ + NADPH  (cytosol)
   Genes: k141_161_8 or k141_196_66

5. Homoserine dehydrogenase (NADPH), EC 1.1.1.3
   L-Homoserine + NADP+ <-> L-Aspartate 4-semialdehyde + H+ + NADPH  (cytosol)
   Genes: k141_194_13 or k141_89_30

6. Dihydrodipicolinate synthase
   L-Aspartate 4-semialdehyde + Pyruvate -> 2,3-Dihydrodipicolinate + 2 H2O + H+  (cytosol)
   Genes: k141_194_9

7. Dihydrodipicolinate reductase (NADPH), EC 1.3.1.26
   2,3-Dihydrodipicolinate + H+ + NADPH -> NADP+ + 2,3,4,5-Tetrahydrodipicolinate  (cytosol)
   Genes: k141_194_10

8. Tetrahydrodipicolinate succinylase, EC 2.3.1.117
   H2O + Succinyl-CoA + 2,3,4,5-Tetrahydrodipicolinate -> CoA + N-Succinyl-2-L-amino-6-oxoheptanedioate  (cytosol)
   Genes: k141_194_11

9. Succinyldiaminopimelate transaminase, EC 2.6.1.17
   2-Oxoglutarate + N-Succinyl-LL-2,6-diaminoheptanedioate <-> L-Glutamate + N-Succinyl-2-L-amino-6-oxoheptanedioate  (cytosol)
   Genes: k141_13_29 or k141_194_15

10. Homoserine kinase, EC 2.7.1.39
   ATP + L-Homoserine -> ADP + H+ + O-Phospho-L-homoserine  (cytosol)
   Genes: k141_69_30

11. Succinyl-diaminopimelate desuccinylase, EC 3.5.1.18
   H2O + N-Succinyl-LL-2,6-diaminoheptanedioate -> LL-2,6-Diaminoheptanedioate + Succinate  (cytosol)
   Genes: k141_204_30 or k141_49_57 or k141_62_39

12. Diaminopimelate epimerase, EC 5.1.1.7
   LL-2,6-Diaminoheptanedioate <-> Meso-2,6-Diaminoheptanedioate  (cytosol)
   Genes: k141_194_8

13. Diaminopimelate decarboxylase, EC 4.1.1.20
   Meso-2,6-Diaminoheptanedioate + H+ -> CO2 + L-Lysine  (cytosol)
   Genes: k141_194_7

14. Threonine aldolase, EC 4.1.2.48, 4.1.2.5
   L-Threonine -> Acetaldehyde + Glycine  (cytosol)
   Genes: k141_206_57

15. L-allo-Threonine Aldolase
   L-Allo-threonine -> Acetaldehyde + Glycine  (cytosol)
   Genes: k141_206_57

Genes: k141_137_12, k141_194_12, k141_127_5, k141_194_13, k141_89_30, k141_161_8, k141_196_66, k141_194_7, k141_194_8, k141_194_10, k141_194_9, k141_69_30, k141_204_30, k141_49_57, k141_62_39, k141_13_29, k141_194_15, k141_194_11, k141_206_57